One subsystem of Path2Models BMID000000141060, a genome-scale metabolic model of Burkholderia pseudomallei (strain 668): 2 reactions and 8 genes.
The model assigns no subsystems; reactions are grouped by the KEGG pathway of their KEGG reaction, so a group may be only a fragment of its pathway. Arrows are two-way because the pipeline did not curate directions.

reaction | equation | compartment | EC | gene rule | PMID
R05506 | CoA + 3-oxo-3-phenylpropionyl-CoA <=> acetyl-CoA(4-) + benzoyl-CoA | intracellular | 2.3.1.-, 2.3.1.16 | BURPS668_0682 or BURPS668_2285 or BURPS668_3547 or BURPS668_A0482 | -
R05440 | H(+) + NADH(2-) + ethylbenzene + dioxygen <=> cis-1,2-dihydro-3-ethylcatechol + NAD(+) | intracellular | 1.14.12.- | BURPS668_A1305 or BURPS668_A1317 or BURPS668_A2704 or BURPS668_A2705 | -

Genes: BURPS668_0682, BURPS668_2285, BURPS668_3547, BURPS668_A0482, BURPS668_A1305, BURPS668_A1317, BURPS668_A2704, BURPS668_A2705

Subsystem: Ethylbenzene degradation